Sulfur relay system - Brucella suis bv. 2 PT09143
KEGG pathway bsup04122
Organism: Brucella suis bv. 2 PT09143 (Prokaryotes > Bacteria > Alphaproteobacteria > Brucella)
Projected from a reference pathway through KEGG orthologs, so not all of it need apply to this organism.
Class: Genetic Information Processing > Folding, sorting and degradation

[Interactions and regulation (reference wiring, genes placed by orthology)]
BSPT1_I0785 [iscS] activates BSPT1_I0657 [TST].
BSPT1_I0785 [iscS] activates BSPT1_I1849 [tusA].
BSPT1_I1023 [moaD] binds BSPT1_I2006 [moeB].
BSPT1_I1023 [moaD] activates BSPT1_I1024 [MOCS2B].
BSPT1_I0785 [iscS] activates BSPT1_I2006 [moeB].

[Genes]
BSPT1_I0785: Cysteine desulfurase [K04487; EC 2.8.1.7]
BSPT1_I0657: Thiosulfate sulfurtransferase, rhodanese [K01011; EC 2.8.1.1, 2.8.1.2]
BSPT1_I1849: tRNA 5-methylaminomethyl-2-thiouridine synthase TusA [K04085; EC 2.8.1.-]
trmU (BSPT1_I1624): tRNA-specific 2-thiouridylase MnmA [K00566; EC 2.8.1.13]
BSPT1_I1024: Molybdenum cofactor biosynthesis protein MoaE; Molybdopterin converting factor subunit 2 [K03635; EC 2.8.1.12]
moaA (BSPT1_I0757): Molybdenum cofactor biosynthesis protein MoaA [K03639; EC 4.1.99.22]
BSPT1_I1023: Molybdenum cofactor biosynthesis protein MoaD [K03636]
BSPT1_I2006: Molybdopterin biosynthesis protein MoeB [K21029; EC 2.7.7.80]
moaC (BSPT1_I0567): Molybdenum cofactor biosynthesis protein MoaC [K03637; EC 4.6.1.17]
BSPT1_II0451: Molybdopterin biosynthesis molybdochelatase MogA [K03831; EC 2.7.7.75]
BSPT1_I0213: Sulfur carrier protein ThiS [K03154]
